Pathway: Polyketide sugar unit biosynthesis - Corynebacterium sp. NML98-0116
KEGG pathway corn00523
Organism: Corynebacterium sp. NML98-0116 (Prokaryotes > Bacteria > Actinomycetota > Corynebacterium)
The steps and any description are KEGG's general ones. This genome's genes are matched to them by orthology.
Only part of this genome's gene assignments is listed here.
Class: Metabolism > Metabolism of terpenoids and polyketides

## dTDP-L-Rha biosynthesis, Glc-1P => dTDP-L-Rha (module M00793, complete in this genome)
Step 1: D-Glucose 1-phosphate => dTDP-glucose. dTTP + D-Glucose 1-phosphate <=> Diphosphate + dTDP-glucose (R02328, EC 2.7.7.24). Catalysed by glucose-1-phosphate thymidylyltransferase: BJP05_09700.
Step 2: dTDP-glucose => dTDP-4-oxo-6-deoxy-D-glucose. dTDP-glucose <=> dTDP-4-oxo-6-deoxy-D-glucose + H2O (R06513, EC 4.2.1.46). Catalysed by dTDP-glucose 4,6-dehydratase: BJP05_09685.
Step 3: dTDP-4-oxo-6-deoxy-D-glucose <=> dTDP-4-dehydro-beta-L-rhamnose (R06514, EC 5.1.3.13). Catalysed by dTDP-4-dehydrorhamnose 3,5-epimerase/reductase: BJP05_09690.
Step 4: dTDP-4-dehydro-beta-L-rhamnose => dTDP-L-rhamnose. dTDP-L-rhamnose + NADP+ <=> dTDP-4-dehydro-beta-L-rhamnose + NADPH + H+ (R02777, EC 1.1.1.133). Catalysed by dTDP-4-dehydrorhamnose 3,5-epimerase/reductase: BJP05_09690.

## Modules complete in this genome
* dTDP-L-Rha biosynthesis, Glc-1P => dTDP-L-Rha (M00793)
